# Chlorocyclohexane and chlorobenzene degradation - Pseudomonas sp. VLB120
KEGG pathway psv00361
Organism: Pseudomonas sp. VLB120 (Prokaryotes > Bacteria > other Gammaproteobacteria > Pseudomonas)
Genes are placed on KEGG's reference pathway by orthology. The organism may not use every step.
Only part of this genome's gene assignments is listed here.
Class: Metabolism > Xenobiotics biodegradation and metabolism

## Reactions
Chloranil => Tetrachlorohydroquinone. Tetrachlorohydroquinone + NAD+ <=> Chloranil + NADH + H+ (R11585, EC 1.1.1.404). Catalysed by tetrachlorobenzoquinone reductase: PVLB_18300.
2,4-Dichlorophenol => 3,5-Dichlorocatechol. 2,4-Dichlorophenol + Oxygen + NADPH + H+ <=> 3,5-Dichlorocatechol + NADP+ + H2O (R03997, EC 1.14.13.20). Catalysed by 2,4-dichlorophenol 6-monooxygenase: PVLB_26087.
4-Chlorophenol => 4-Chlorocatechol. 4-Chlorophenol + Oxygen + NADPH + H+ <=> 4-Chlorocatechol + NADP+ + H2O (R05441, EC 1.14.13.20). Catalysed by 2,4-dichlorophenol 6-monooxygenase: PVLB_26087.
4-Chlorocatechol => 3-Chloro-cis,cis-muconate. 4-Chlorocatechol + Oxygen <=> 3-Chloro-cis,cis-muconate (R04258, EC 1.13.11.1). Catalysed by catechol 1,2-dioxygenase: PVLB_12250.
3-Chloro-cis,cis-muconate => Protoanemonin. 3-Chloro-cis,cis-muconate <=> Protoanemonin + Hydrochloric acid + CO2 (R05390, EC 5.5.1.1). Catalysed by muconate cycloisomerase: PVLB_12240.
Tetrachlorocatechol => Tetrachloro-cis,cis-muconate. Tetrachlorocatechol + Oxygen <=> Tetrachloro-cis,cis-muconate (R09134, EC 1.13.11.1). Catalysed by catechol 1,2-dioxygenase: PVLB_12250.
